Ubiquinone and other terpenoid-quinone biosynthesis in Limosilactobacillus gastricus PS3
Subsystem of Lactobacillus gastricus PS3 (Tjmoutinho/Lactobacillus), a genome-scale metabolic model of Limosilactobacillus gastricus PS3. It holds 7 reactions and 1 gene.
The model file names no subsystems; reactions are grouped by the subsystem or pathway that their identifiers have in BiGG, VMH, KEGG or MetaCyc, so a group may be only a fragment of its pathway.

reaction | equation | compartment | EC | gene rule | PMID
rxn00527_c: L-Tyrosine:2-oxoglutarate aminotransferase | 2-Oxoglutarate + L-Tyrosine <=> L-Glutamate + p-hydroxyphenylpyruvate | cytosol | 2.6.1.1, 2.6.1.5, 2.6.1.57 | 1144300_._3_._peg_._628 | -
rxn03397_c | S-Adenosyl-L-methionine + 2-Octaprenyl-6-methoxy-1,4-benzoquinone => S-Adenosyl-homocysteine + H+ + 2-Octaprenyl-3-methyl-6-methoxy-1,4-benzoquinone | cytosol | 2.1.1.201 | - | -
rxn04139_c: 2-Octaprenyl-3-methyl-6-methoxy-1,4-benzoquinone ,NADPH2:oxygen oxidoreductase | NADPH + O2 + H+ + 2-Octaprenyl-3-methyl-6-methoxy-1,4-benzoquinone => H2O + NADP + 2-Octaprenyl-3-methyl-5-hydroxy-6-methoxy-1,4-benzoquinone | cytosol | 1.14.13.- | - | -
rxn11946_c: 3-demethylubiquinone-9 3-o-methyltransferase | S-Adenosyl-L-methionine + 2-Octaprenyl-3-methyl-5-hydroxy-6-methoxy-1,4-benzoquinone => S-Adenosyl-homocysteine + H+ + Ubiquinone-8 | cytosol | 2.1.1.64 | - | -
rxn03395_c: S-adenosyl-L-methionine:3-(all-trans-octaprenyl)benzene-1,2-diol 2-O-methyltransferase | S-Adenosyl-L-methionine + 2-Octaprenyl-6-hydroxyphenol => S-Adenosyl-homocysteine + H+ + 2-Octaprenyl-6-methoxyphenol | cytosol | 2.1.1.222 | - | -
rxn03893_c: all-trans-octaprenyl-diphosphate:4-hydroxybenzoate 3-octaprenyltransferase | 4-Hydroxybenzoate + Farnesylfarnesylgeraniol => PPi + H+ + 3-Octaprenyl-4-hydroxybenzoate | cytosol | 2.5.1.-, 2.5.1.39 | - | -
rxn03393_c: 3-octaprenyl-4-hydroxybenzoate carboxy-lyase | H+ + 3-Octaprenyl-4-hydroxybenzoate => CO2 + 2-Octaprenylphenol | cytosol | 4.1.1.- | - | -